One subsystem of Nostoc_punctiforme_PCC_73102_net_KBase_model (jackmeersman/ComputationalBiologyResearch), a genome-scale metabolic model of Nostoc punctiforme PCC 73102: 4 reactions and 5 genes.
The model file names no subsystems; reactions are grouped by the subsystem or pathway that their identifiers have in BiGG, VMH, KEGG or MetaCyc, so a group may be only a fragment of its pathway.

1. 6-Amino-2-oxohexanoate cyclation
   2-Oxo-6-aminocaproate -> H2O + H+ + delta1-Piperideine-2-carboxylate  (cytosol_0)
   Genes: unknown gene

2. Butanoyl-CoA:(acceptor) 2,3-oxidoreductase, EC 1.3.1.44, 1.3.8.1
   NADH + H+ + Crotonyl-CoA -> NAD + Butyryl-CoA  (cytosol_0)
   Genes: ((kb|g.27055.CDS.6175)) or ((kb|g.27055.CDS.3046))

3. N2 D 1 carboxylethyl L lysine NADP oxidoreductase L lysine forming, EC 1.5.1.16
   H2O + NADP + Lysopine <-> NADPH + Pyruvate + L-Lysine + H+  (cytosol_0)
   Genes: kb|g.27055.CDS.1061 or kb|g.27055.CDS.2409

4. L lysine carboxy lyase cadaverine forming, EC 4.1.1.18
   L-Lysine + H+ -> CO2 + Cadaverine  (cytosol_0)
   Genes: kb|g.27055.CDS.826

Genes: kb|g.27055.CDS.826, kb|g.27055.CDS.6175, kb|g.27055.CDS.3046, kb|g.27055.CDS.1061, kb|g.27055.CDS.2409

Subsystem: Lysine degradation